Leukotriene metabolism in Homo sapiens
Subsystem of Recon3D (draeger-lab/ModelPolisher), a genome-scale metabolic model of Homo sapiens. It holds 8 reactions and 25 genes.

- Leukotriene A4 + Reduced Glutathione -> Leukotriene C4 in the cytosol. Leukotriene-C4 Synthase (EC 4.4.1.20), encoded by LTC4S. PMID 8052639, 7937884.
- Proton + Leukotriene C4 -> Leukotriene D4 + 5-L-Gamma-Glutamyl Amino Acid in the extracellular space. Gamma-Glutamyltransferase (EC 2.3.2.2), encoded by GGT5 or GGT1 or GGT7 or GGT6 or GGT3P. PMID 6122208.
- Water + Leukotriene D4 -> Glycine + Leukotriene E4 in the extracellular space. Membrane Dipeptidase (EC 3.4.13.19), encoded by DPEP1 or DPEP3 or DPEP2. PMID 3563417, 6293969.
- Nicotinamide Adenine Dinucleotide Phosphate + Leukotriene B4 -> Proton + Nicotinamide Adenine Dinucleotide Phosphate - Reduced + 12-Oxo-Leukotriene B4 in the mitochondrion. Carbonyl Reductase (NADPH) (EC 1.1.1.184), encoded by DHRS4 or CBR1 or CBR3. PMID 7929234, 1326548. KEGG R03864.
- Oxygen + Proton + Nicotinamide Adenine Dinucleotide Phosphate - Reduced + Leukotriene B4 -> Water + Nicotinamide Adenine Dinucleotide Phosphate + W-Hydroxyl Leukotriene B4 in the cytosol. Leukotriene-B4 20-Monooxygenase (EC 1.14.13.30), encoded by CYP4F11 or CYP4F22 or CYP4F2 or CYP4F8 or CYP4F3. KEGG R03866.
- Nicotinamide Adenine Dinucleotide + W-Hydroxyl Leukotriene B4 <-> Proton + Nicotinamide Adenine Dinucleotide - Reduced + 20-Oxo-Leukotriene B4 in the cytosol. Alcohol Dehydrogenase (EC 1.1.1.1), encoded by ADHFE1 or ADH6 or ADH1A or ADH7 or ADH1B or ADH5 or ADH4 or ADH1C. PMID 9862787, 11368003, 9799565.
- Oxygen + Proton + Nicotinamide Adenine Dinucleotide Phosphate - Reduced + Leukotriene B4 -> Water + Nicotinamide Adenine Dinucleotide Phosphate + W-Hydroxyl Leukotriene B4 in the mitochondrion. Leukotriene-B4 20-Monooxygenase (EC 1.14.13.30), encoded by CYP4F11 or CYP4F22 or CYP4F2 or CYP4F8 or CYP4F3. KEGG R03866.
- Nicotinamide Adenine Dinucleotide Phosphate + 10,11-Dihydro-12-Epi-Leukotriene B4 <-> Proton + Nicotinamide Adenine Dinucleotide Phosphate - Reduced + 10,11-Dihydro-12-Oxo-Ltb4 in the cytosol. Carbonyl Reductase (NADPH) (EC 1.1.1.184), encoded by DHRS4 or CBR1 or CBR3.